A KEGG organism pathway
Organism: Variovorax sp. PAMC 28711 (Prokaryotes > Bacteria > Betaproteobacteria > Variovorax) (part 1 of 2)
Projected from a reference pathway through KEGG orthologs, so not all of it need apply to this organism.

## Reaction sequence 1
Step 1: D-Fructose 6-phosphate + D-Glyceraldehyde 3-phosphate <=> D-Erythrose 4-phosphate + D-Xylulose 5-phosphate (R01067, EC 2.2.1.1). Catalysed by transketolase: AX767_10765.
Step 2: D-Erythrose 4-phosphate + D-Fructose 6-phosphate <=> Sedoheptulose 7-phosphate + D-Glyceraldehyde 3-phosphate. Sedoheptulose 7-phosphate + D-Glyceraldehyde 3-phosphate <=> D-Erythrose 4-phosphate + D-Fructose 6-phosphate (R08575, EC 2.2.1.2). Catalysed by transaldolase: AX767_03770, AX767_05825.
Step 3: Sedoheptulose 7-phosphate + D-Glyceraldehyde 3-phosphate <=> D-Ribose 5-phosphate + D-Xylulose 5-phosphate (R01641, EC 2.2.1.1). Catalysed by transketolase: AX767_10765.
Step 4: D-Xylulose 5-phosphate <=> D-Ribulose 5-phosphate. D-Ribulose 5-phosphate <=> D-Xylulose 5-phosphate (R01529, EC 5.1.3.1). Catalysed by ribulose-phosphate 3-epimerase: AX767_12415.
Step 5: D-Ribulose 5-phosphate <=> D-Ribose 5-phosphate. D-Ribose 5-phosphate <=> D-Ribulose 5-phosphate (R01056, EC 5.3.1.6). Catalysed by ribose 5-phosphate isomerase A: AX767_00910; ribose 5-phosphate isomerase B: AX767_03670.

## Reaction sequence 2
Step 1: Phosphoenolpyruvate + CO2 <=> Oxaloacetate. Orthophosphate + Oxaloacetate <=> H2O + Phosphoenolpyruvate + CO2 (R00345, EC 4.1.1.31). Catalysed by phosphoenolpyruvate carboxylase: AX767_14925.
Step 2: Oxaloacetate <=> (S)-Malate. (S)-Malate + NAD+ <=> Oxaloacetate + NADH + H+ (R00342, EC 1.1.1.37). Catalysed by malate dehydrogenase: AX767_15285.

## Reaction sequence 3 (genes listed for only part of it)
Step 1: beta-D-Glucose 6-phosphate <=> D-Glucono-1,5-lactone 6-phosphate. beta-D-Glucose 6-phosphate + NADP+ <=> D-Glucono-1,5-lactone 6-phosphate + NADPH + H+ (R02736, EC 1.1.1.363, 1.1.1.49). Catalysed by glucose-6-phosphate 1-dehydrogenase: AX767_03785, AX767_05855. Alternatively: beta-D-Glucose 6-phosphate + NAD+ <=> D-Glucono-1,5-lactone 6-phosphate + NADH + H+ (R10907, EC 1.1.1.363). Catalysed by glucose-6-phosphate 1-dehydrogenase: AX767_03785, AX767_05855.
Step 2: D-Glucono-1,5-lactone 6-phosphate <=> 6-Phospho-D-gluconate. Reaction R02035. No gene is listed for this step.
Step 3: 6-Phospho-D-gluconate <=> D-Ribulose 5-phosphate. 6-Phospho-D-gluconate + NADP+ <=> D-Ribulose 5-phosphate + CO2 + NADPH + H+ (R01528, EC 1.1.1.44). Catalysed by 6-phosphogluconate dehydrogenase: AX767_03790, AX767_16250. Alternatively: 6-Phospho-D-gluconate + NAD+ <=> D-Ribulose 5-phosphate + CO2 + NADH + H+ (R10221, EC 1.1.1.343). Catalysed by 6-phosphogluconate dehydrogenase: AX767_03790, AX767_16250.
Step 4: D-Ribulose 5-phosphate <=> D-Xylulose 5-phosphate. Reaction R01529 (AX767_12415), as in step 4 of reaction sequence 1.
Step 5: From the product of step 3: D-Ribulose 5-phosphate <=> D-Ribose 5-phosphate. Reaction R01056 (AX767_00910, AX767_03670), as in step 5 of reaction sequence 1.
Step 6: D-Ribose 5-phosphate + D-Xylulose 5-phosphate <=> Sedoheptulose 7-phosphate + D-Glyceraldehyde 3-phosphate. Reaction R01641 (AX767_10765), as in step 3 of reaction sequence 1.
Step 7: Sedoheptulose 7-phosphate + D-Glyceraldehyde 3-phosphate <=> D-Erythrose 4-phosphate + D-Fructose 6-phosphate. Reaction R08575 (AX767_03770, AX767_05825), as in step 2 of reaction sequence 1.
Step 8: D-Erythrose 4-phosphate + D-Xylulose 5-phosphate <=> D-Fructose 6-phosphate + D-Glyceraldehyde 3-phosphate. Reaction R01067 (AX767_10765), as in step 1 of reaction sequence 1.
Step 9: D-Fructose 6-phosphate <=> alpha-D-Glucose 6-phosphate. alpha-D-Glucose 6-phosphate <=> D-Fructose 6-phosphate (R13199, EC 5.3.1.9). Catalysed by glucose-6-phosphate isomerase: pgi (AX767_03765), AX767_05820.
Step 10: alpha-D-Glucose 6-phosphate <=> beta-D-Glucose 6-phosphate (R02739, EC 5.1.3.15, 5.3.1.9). Catalysed by glucose-6-phosphate 1-epimerase: AX767_05470; glucose-6-phosphate isomerase: pgi, AX767_05820.

## Reaction sequence 4 (genes listed for only part of it)
Step 1: CO2 + D-Ribulose 1,5-bisphosphate <=> 3-Phospho-D-glycerate. Reaction R00024. No gene is listed for this step.
Step 2: 3-Phospho-D-glycerate <=> 3-Phospho-D-glyceroyl phosphate. ATP + 3-Phospho-D-glycerate <=> ADP + 3-Phospho-D-glyceroyl phosphate (R01512, EC 2.7.2.3). Catalysed by phosphoglycerate kinase: AX767_11385.
Step 3: 3-Phospho-D-glyceroyl phosphate <=> D-Glyceraldehyde 3-phosphate. D-Glyceraldehyde 3-phosphate + Orthophosphate + NAD+ <=> 3-Phospho-D-glyceroyl phosphate + NADH + H+ (R01061, EC 1.2.1.12). Catalysed by glyceraldehyde 3-phosphate dehydrogenase (phosphorylating): AX767_10770.
Step 4: D-Glyceraldehyde 3-phosphate <=> Glycerone phosphate (R01015, EC 5.3.1.1). Catalysed by triosephosphate isomerase (TIM): AX767_02470, AX767_03665.
Step 5: D-Glyceraldehyde 3-phosphate + Glycerone phosphate <=> D-Fructose 1,6-bisphosphate. D-Fructose 1,6-bisphosphate <=> Glycerone phosphate + D-Glyceraldehyde 3-phosphate (R01068, EC 4.1.2.13). Catalysed by fructose-bisphosphate aldolase, class I: AX767_03675, AX767_11405.
Step 6: D-Fructose 1,6-bisphosphate <=> D-Fructose 6-phosphate. D-Fructose 1,6-bisphosphate + H2O <=> D-Fructose 6-phosphate + Orthophosphate (R00762, EC 3.1.3.11). Catalysed by fructose-1,6-bisphosphatase I: AX767_04015.
Step 7: D-Fructose 6-phosphate + D-Glyceraldehyde 3-phosphate <=> D-Erythrose 4-phosphate + D-Xylulose 5-phosphate. Reaction R01067 (AX767_10765), as in step 1 of reaction sequence 1.
Step 8: D-Erythrose 4-phosphate + Glycerone phosphate <=> Sedoheptulose 1,7-bisphosphate. Sedoheptulose 1,7-bisphosphate <=> Glycerone phosphate + D-Erythrose 4-phosphate (R01829, EC 4.1.2.13). Catalysed by fructose-bisphosphate aldolase, class I: AX767_03675, AX767_11405.
Step 9: From the product of step 7: D-Erythrose 4-phosphate + D-Fructose 6-phosphate <=> Sedoheptulose 7-phosphate + D-Glyceraldehyde 3-phosphate. Reaction R08575 (AX767_03770, AX767_05825), as in step 2 of reaction sequence 1.
Step 10: From the product of step 8: Sedoheptulose 1,7-bisphosphate <=> Sedoheptulose 7-phosphate. Reaction R01845. No gene is listed for this step.
Step 11: Sedoheptulose 7-phosphate + D-Glyceraldehyde 3-phosphate <=> D-Ribose 5-phosphate + D-Xylulose 5-phosphate. Reaction R01641 (AX767_10765), as in step 3 of reaction sequence 1.
Step 12: D-Ribose 5-phosphate <=> D-Ribulose 5-phosphate. Reaction R01056 (AX767_00910, AX767_03670), as in step 5 of reaction sequence 1.
Step 13: From the product of step 11: D-Xylulose 5-phosphate <=> D-Ribulose 5-phosphate. Reaction R01529 (AX767_12415), as in step 4 of reaction sequence 1.
Step 14: D-Ribulose 5-phosphate <=> D-Ribulose 1,5-bisphosphate. Reaction R01523. No gene is listed for this step.

## Reaction sequence 5 (genes listed for only part of it)
Step 1: Acetyl-CoA <=> Pyruvate. Reaction R01196. No gene is listed for this step.
Step 2: Pyruvate <=> Phosphoenolpyruvate. ATP + Pyruvate + H2O <=> AMP + Phosphoenolpyruvate + Orthophosphate (R00199, EC 2.7.9.2). Catalysed by pyruvate, water dikinase: AX767_16955.
Step 3: Phosphoenolpyruvate <=> Oxaloacetate. Reaction R00345 (AX767_14925), as in step 1 of reaction sequence 2.
Step 4: Oxaloacetate <=> (S)-Malate. Reaction R00342 (AX767_15285), as in step 2 of reaction sequence 2.
Step 5: (S)-Malate <=> Fumarate. (S)-Malate <=> Fumarate + H2O (R01082, EC 4.2.1.2). Catalysed by fumarate hydratase, class I: AX767_18445; fumarate hydratase, class II: AX767_18455.
Step 6: Fumarate <=> Succinate. Quinone + Succinate <=> Hydroquinone + Fumarate (R02164, EC 1.3.5.1). Catalysed by succinate dehydrogenase flavoprotein subunit: AX767_15265; succinate dehydrogenase iron-sulfur subunit: sdhB (AX767_15260); succinate dehydrogenase cytochrome b subunit: AX767_09085, AX767_15275; succinate dehydrogenase membrane anchor subunit: AX767_09090, AX767_15270.
Step 7: Succinate <=> Succinyl-CoA. ATP + Succinate + CoA <=> ADP + Orthophosphate + Succinyl-CoA (R00405, EC 6.2.1.5). Catalysed by succinyl-CoA synthetase alpha subunit: AX767_11070; succinyl-CoA synthetase beta subunit: sucC (AX767_11065).
Step 8: Succinyl-CoA <=> Succinate semialdehyde. Reaction R09280. No gene is listed for this step.
Step 9: Succinate semialdehyde <=> 4-Hydroxybutanoic acid. Reaction R09281. No gene is listed for this step.
Step 10: 4-Hydroxybutanoic acid <=> 4-Hydroxybutyryl-CoA. Reaction R09279. No gene is listed for this step.
Step 11: 4-Hydroxybutyryl-CoA <=> Crotonoyl-CoA. 4-Hydroxybutyryl-CoA <=> Crotonoyl-CoA + H2O (R10782, EC 4.2.1.120). Catalysed by 4-hydroxybutyryl-CoA dehydratase / vinylacetyl-CoA-Delta-isomerase: AX767_00840.
Step 12: Crotonoyl-CoA <=> (S)-3-Hydroxybutanoyl-CoA. (S)-3-Hydroxybutanoyl-CoA <=> Crotonoyl-CoA + H2O (R03026, EC 4.2.1.17). Catalysed by enoyl-CoA hydratase: AX767_13595.
Step 13: (S)-3-Hydroxybutanoyl-CoA <=> Acetoacetyl-CoA. (S)-3-Hydroxybutanoyl-CoA + NAD+ <=> Acetoacetyl-CoA + NADH + H+ (R01975, EC 1.1.1.35). Catalysed by 3-hydroxyacyl-CoA dehydrogenase: AX767_04045, AX767_07305, AX767_17425, AX767_20120.
Step 14: Acetoacetyl-CoA <=> Acetyl-CoA. 2 Acetyl-CoA <=> CoA + Acetoacetyl-CoA (R00238, EC 2.3.1.16, 2.3.1.9). Catalysed by acetyl-CoA C-acetyltransferase: AX767_01115, AX767_04035, AX767_11980, AX767_13245, AX767_17060, AX767_20110; acetyl-CoA acyltransferase: AX767_04035, AX767_11980, AX767_20110, AX767_07300.

## Reaction sequence 6 (genes listed for only part of it)
Step 1: Acetyl-CoA <=> Pyruvate. Reaction R01196 or R10866. No gene is listed for this step.
Step 2: Pyruvate <=> Phosphoenolpyruvate. Reaction R00199 (AX767_16955), as in step 2 of reaction sequence 5.
Step 3: Phosphoenolpyruvate <=> Oxaloacetate. Reaction R00345 (AX767_14925), as in step 1 of reaction sequence 2.
Step 4: Oxaloacetate <=> (S)-Malate. Reaction R00342 (AX767_15285), as in step 2 of reaction sequence 2.
Step 5: (S)-Malate <=> Fumarate. Reaction R01082 (AX767_18445, AX767_18455), as in step 5 of reaction sequence 5.
Step 6: Fumarate <=> Succinate. Reaction R02164 (AX767_15265, sdhB, AX767_09085, AX767_15275, AX767_09090, AX767_15270), as in step 6 of reaction sequence 5.
Step 7: Succinate <=> Succinyl-CoA. Reaction R00405 (AX767_11070, sucC), as in step 7 of reaction sequence 5.
Step 8: Succinyl-CoA <=> 2-Oxoglutarate. Reaction R01197. No gene is listed for this step.
Step 9: 2-Oxoglutarate <=> Isocitrate. Isocitrate + NADP+ <=> 2-Oxoglutarate + CO2 + NADPH + H+ (R00267, EC 1.1.1.42). Catalysed by isocitrate dehydrogenase: AX767_13860, AX767_19075.
Step 10: Isocitrate <=> cis-Aconitate. Isocitrate <=> cis-Aconitate + H2O (R01900, EC 4.2.1.3). Catalysed by aconitate hydratase 2 / 2-methylisocitrate dehydratase: AX767_15305.
Step 11: cis-Aconitate <=> Citrate. Citrate <=> cis-Aconitate + H2O (R01325, EC 4.2.1.3). Catalysed by aconitate hydratase 2 / 2-methylisocitrate dehydratase: AX767_15305.
Step 12: Citrate <=> (3S)-Citryl-CoA. Reaction R01322. No gene is listed for this step.
Step 13: (3S)-Citryl-CoA <=> Oxaloacetate + Acetyl-CoA. Reaction R00354. No gene is listed for this step.

## Reaction sequence 7 (genes listed for only part of it)
Step 1: Glycine <=> L-Serine. 5,10-Methylenetetrahydrofolate + Glycine + H2O <=> Tetrahydrofolate + L-Serine (R00945, EC 2.1.2.1). Catalysed by glycine hydroxymethyltransferase: glyA (AX767_18085).
Step 2: L-Serine <=> Hydroxypyruvate. Reaction R00588. No gene is listed for this step.
Step 3: Hydroxypyruvate <=> D-Glycerate. D-Glycerate + NAD+ <=> Hydroxypyruvate + NADH + H+ (R01388, EC 1.1.1.81). Catalysed by glyoxylate/hydroxypyruvate/2-ketogluconate reductase: AX767_16755.
Step 4: D-Glycerate <=> 2-Phospho-D-glycerate. D-Glycerate + ATP <=> 2-Phospho-D-glycerate + ADP (R08572, EC 2.7.1.165). Catalysed by glycerate 2-kinase: AX767_04240.
Step 5: 2-Phospho-D-glycerate <=> Phosphoenolpyruvate. 2-Phospho-D-glycerate <=> Phosphoenolpyruvate + H2O (R00658, EC 4.2.1.11). Catalysed by enolase 1/2/3: eno (AX767_02155).
Step 6: Phosphoenolpyruvate <=> Oxaloacetate. Reaction R00345 (AX767_14925), as in step 1 of reaction sequence 2.
Step 7: Oxaloacetate <=> (S)-Malate. Reaction R00342 (AX767_15285), as in step 2 of reaction sequence 2.
Step 8: (S)-Malate <=> L-Malyl-CoA. Reaction R01256. No gene is listed for this step.
Step 9: L-Malyl-CoA <=> Glyoxylate. Reaction R00473. No gene is listed for this step.
Step 10: Glyoxylate <=> Glycine. Reaction R00588. No gene is listed for this step.

## Reaction sequence 8 (genes listed for only part of it)
Step 1: beta-D-Glucose 6-phosphate <=> D-Glucono-1,5-lactone 6-phosphate. Reaction R02736 (AX767_03785, AX767_05855), as in step 1 of reaction sequence 3.
Step 2: D-Glucono-1,5-lactone 6-phosphate <=> 6-Phospho-D-gluconate. Reaction R02035. No gene is listed for this step.
Step 3: 6-Phospho-D-gluconate <=> 2-Dehydro-3-deoxy-6-phospho-D-gluconate. 6-Phospho-D-gluconate <=> 2-Dehydro-3-deoxy-6-phospho-D-gluconate + H2O (R02036, EC 4.2.1.12). Catalysed by phosphogluconate dehydratase: AX767_03240.
Step 4: 2-Dehydro-3-deoxy-6-phospho-D-gluconate <=> D-Glyceraldehyde 3-phosphate + Pyruvate (R05605, EC 4.1.2.14). Catalysed by 2-dehydro-3-deoxyphosphogluconate aldolase / (4S)-4-hydroxy-2-oxoglutarate aldolase: AX767_03235.

## Reaction sequence 9 (genes listed for only part of it)
Step 1: Sulfate <=> Adenylyl sulfate. ATP + Sulfate <=> Diphosphate + Adenylyl sulfate (R00529, EC 2.7.7.4). Catalysed by sulfate adenylyltransferase subunit 1: AX767_20440; sulfate adenylyltransferase subunit 2: AX767_20435.
Step 2: Adenylyl sulfate <=> 3'-Phosphoadenylyl sulfate. Reaction R00509. No gene is listed for this step.
Step 3: 3'-Phosphoadenylyl sulfate <=> Sulfite. Thioredoxin + 3'-Phosphoadenylyl sulfate <=> Thioredoxin disulfide + Sulfite + Adenosine 3',5'-bisphosphate (R02021, EC 1.8.4.8). Catalysed by phosphoadenosine phosphosulfate reductase: AX767_20430.
Step 4: Sulfite <=> Hydrogen sulfide. Hydrogen sulfide + 3 NADP+ + 3 H2O <=> Sulfite + 3 NADPH + 3 H+ (R00858, EC 1.8.1.2). Catalysed by sulfite reductase (NADPH) flavoprotein alpha-component: AX767_16910; sulfite reductase (NADPH) hemoprotein beta-component: AX767_20420.

## Reaction sequence 10 (genes listed for only part of it)
Step 1: S,S-Dimethyl-beta-propiothetin <=> 3-(Methylthio)propanoate. Reaction R10333. No gene is listed for this step.
Step 2: 3-(Methylthio)propanoate <=> 3-(Methylthio)propanoyl-CoA. ATP + 3-(Methylthio)propanoate + CoA <=> AMP + Diphosphate + 3-(Methylthio)propanoyl-CoA (R10820, EC 6.2.1.44). Catalysed by 3-(methylthio)propionyl---CoA ligase: AX767_20155.
Step 3: 3-(Methylthio)propanoyl-CoA <=> 3-(Methylthio)acryloyl-CoA. 3-(Methylthio)propanoyl-CoA + Acceptor <=> 3-(Methylthio)acryloyl-CoA + Reduced acceptor (R11130, EC 1.3.99.41). Catalysed by 3-(methylsulfanyl)propanoyl-CoA dehydrogenase: AX767_01820, AX767_07315.
Step 4: 3-(Methylthio)acryloyl-CoA <=> Methanethiol + Acetaldehyde. 3-(Methylthio)acryloyl-CoA + 2 H2O <=> Acetaldehyde + Methanethiol + CoA + CO2 (R10936, EC 4.2.1.155). Catalysed by (methylthio)acryloyl-CoA hydratase: AX767_13925.

## Further reactions
Acetyl-CoA <=> Malonyl-CoA. ATP + Acetyl-CoA + HCO3- <=> ADP + Orthophosphate + Malonyl-CoA (R00742, EC 6.4.1.2). Catalysed by acetyl-CoA carboxylase, biotin carboxylase subunit: AX767_06780; acetyl-CoA carboxylase carboxyl transferase subunit alpha: AX767_18140; acetyl-CoA carboxylase biotin carboxyl carrier protein: AX767_06785, AX767_07105.
3-Hydroxypropionyl-CoA <=> Propenoyl-CoA. 3-Hydroxypropionyl-CoA <=> Propenoyl-CoA + H2O (R03045, EC 4.2.1.17). Catalysed by enoyl-CoA hydratase: AX767_13595.
Propanoyl-CoA <=> (S)-Methylmalonyl-CoA. ATP + Propanoyl-CoA + HCO3- <=> ADP + Orthophosphate + (S)-Methylmalonyl-CoA (R01859, EC 6.4.1.3). Catalysed by propionyl-CoA carboxylase alpha subunit: AX767_01020; propionyl-CoA carboxylase beta subunit: AX767_01025.
(R)-Methylmalonyl-CoA <=> Succinyl-CoA (R00833, EC 5.4.99.2). Catalysed by methylmalonyl-CoA mutase: AX767_01040.
Acetoacetyl-CoA <=> (R)-3-Hydroxybutanoyl-CoA. (R)-3-Hydroxybutanoyl-CoA + NADP+ <=> Acetoacetyl-CoA + NADPH + H+ (R01977, EC 1.1.1.36). Catalysed by acetoacetyl-CoA reductase: AX767_01080.
Isocitrate <=> Oxalosuccinate. Isocitrate + NADP+ <=> Oxalosuccinate + NADPH + H+ (R01899, EC 1.1.1.42). Catalysed by isocitrate dehydrogenase: AX767_13860, AX767_19075.
Oxalosuccinate <=> 2-Oxoglutarate. Oxalosuccinate <=> 2-Oxoglutarate + CO2 (R00268, EC 1.1.1.42). Catalysed by isocitrate dehydrogenase: AX767_13860, AX767_19075.
2-Oxoglutarate <=> L-Glutamate. L-Glutamate + NADP+ + H2O <=> 2-Oxoglutarate + Ammonia + NADPH + H+ (R00248, EC 1.4.1.13, 1.4.1.3). Catalysed by glutamate dehydrogenase (NAD(P)+): AX767_08435; glutamate synthase (NADPH) large chain: AX767_05575; glutamate synthase (NADPH) small chain: gltD (AX767_05570).
5-Oxopentanoate <=> Glutarate. 5-Oxopentanoate + NAD+ + H2O <=> Glutarate + NADH + H+ (R02401, EC 1.2.1.20). Catalysed by succinate-semialdehyde dehydrogenase / glutarate-semialdehyde dehydrogenase: AX767_15735.
Glutarate <=> Glutaryl-CoA. Glutarate + Succinyl-CoA <=> Glutaryl-CoA + Succinate (R13035, EC 2.8.3.-). Catalysed by glutaryl-CoA transferase: AX767_10115.
Glutaryl-CoA <=> Crotonoyl-CoA. Glutaryl-CoA + Electron-transferring flavoprotein <=> Crotonoyl-CoA + Reduced electron-transferring flavoprotein + CO2 (R02488, EC 1.3.8.6). Catalysed by glutaryl-CoA dehydrogenase: AX767_10120.
trans-Cinnamate <=> cis-3-(3-Carboxyethenyl)-3,5-cyclohexadiene-1,2-diol. trans-Cinnamate + Oxygen + NADH + H+ <=> cis-3-(3-Carboxyethenyl)-3,5-cyclohexadiene-1,2-diol + NAD+ (R06783, EC 1.14.12.19). Catalysed by 3-phenylpropionate/trans-cinnamate dioxygenase ferredoxin reductase component: AX767_04700.
2-(1,2-Epoxy-1,2-dihydrophenyl)acetyl-CoA <=> 2-Oxepin-2(3H)-ylideneacetyl-CoA (R09837, EC 5.3.3.18). Catalysed by 2-(1,2-epoxy-1,2-dihydrophenyl)acetyl-CoA isomerase: AX767_11975, AX767_17370, AX767_20755.
3-Oxo-5,6-dehydrosuberyl-CoA <=> 5-Carboxy-2-pentenoyl-CoA. 3-Oxo-5,6-dehydrosuberyl-CoA + CoA <=> 5-Carboxy-2-pentenoyl-CoA + Acetyl-CoA (R09839, EC 2.3.1.223). Catalysed by 2-(1,2-epoxy-1,2-dihydrophenyl)acetyl-CoA isomerase: AX767_11975, AX767_17370, AX767_20755.
5-Carboxy-2-pentenoyl-CoA <=> (3S)-3-Hydroxyadipyl-CoA. 5-Carboxy-2-pentenoyl-CoA + H2O <=> (3S)-3-Hydroxyadipyl-CoA (R06942, EC 4.2.1.17). Catalysed by enoyl-CoA hydratase: AX767_13595.
(3S)-3-Hydroxyadipyl-CoA <=> 3-Oxoadipyl-CoA. (3S)-3-Hydroxyadipyl-CoA + NAD+ <=> 3-Oxoadipyl-CoA + NADH + H+ (R06941, EC 1.1.1.157). Catalysed by 3-hydroxybutyryl-CoA dehydrogenase: AX767_07715, AX767_18980.
3-Oxoadipyl-CoA <=> Succinyl-CoA. Succinyl-CoA + Acetyl-CoA <=> CoA + 3-Oxoadipyl-CoA (R00829, EC 2.3.1.16, 2.3.1.174). Catalysed by acetyl-CoA acyltransferase: AX767_04035, AX767_11980, AX767_20110, AX767_07300; 3-oxoadipyl-CoA thiolase: AX767_13850.
Acetate <=> Acetyl phosphate. ATP + Acetate <=> ADP + Acetyl phosphate (R00315, EC 2.7.2.1). Catalysed by acetate kinase: AX767_03750, AX767_20010.
Acetate <=> Acetyl-CoA. ATP + Acetate + CoA <=> AMP + Diphosphate + Acetyl-CoA (R00235, EC 6.2.1.1). Catalysed by acetyl-CoA synthetase: AX767_18465.
10-Formyltetrahydrofolate <=> 5,10-Methenyltetrahydrofolate. 5,10-Methenyltetrahydrofolate + H2O <=> 10-Formyltetrahydrofolate + H+ (R01655, EC 3.5.4.9). Catalysed by methylenetetrahydrofolate dehydrogenase (NADP+) / methenyltetrahydrofolate cyclohydrolase: AX767_00895.
5,10-Methenyltetrahydrofolate <=> 5,10-Methylenetetrahydrofolate. 5,10-Methylenetetrahydrofolate + NADP+ <=> 5,10-Methenyltetrahydrofolate + NADPH (R01220, EC 1.5.1.5). Catalysed by methylenetetrahydrofolate dehydrogenase (NADP+) / methenyltetrahydrofolate cyclohydrolase: AX767_00895.
5,10-Methylenetetrahydrofolate <=> 5-Methyltetrahydrofolate. 5-Methyltetrahydrofolate + NAD+ <=> 5,10-Methylenetetrahydrofolate + NADH + H+ (R07168, EC 1.5.1.54). Catalysed by methylenetetrahydrofolate reductase (NADH): AX767_13455.
Nicotinate <=> 6-Hydroxynicotinate. Nicotinate + H2O + 2 Ferricytochrome <=> 6-Hydroxynicotinate + 2 Ferrocytochrome + 2 H+ (R09473, EC 1.17.2.1). Catalysed by nicotinate dehydrogenase subunit A: AX767_09740; nicotinate dehydrogenase subunit B: AX767_09735.
(2R)-3-Sulfolactate <=> 3-Sulfopyruvate. (2R)-3-Sulfolactate + NAD+ <=> 3-Sulfopyruvate + NADH + H+ (R07136, EC 1.1.1.37). Catalysed by malate dehydrogenase: AX767_15285.
L-Aspartate <=> 4-Phospho-L-aspartate. ATP + L-Aspartate <=> ADP + 4-Phospho-L-aspartate (R00480, EC 2.7.2.4). Catalysed by aspartate kinase: AX767_18150.
4-Phospho-L-aspartate <=> L-Aspartate 4-semialdehyde. L-Aspartate 4-semialdehyde + Orthophosphate + NADP+ <=> 4-Phospho-L-aspartate + NADPH + H+ (R02291, EC 1.2.1.11). Catalysed by aspartate-semialdehyde dehydrogenase: AX767_15220.
5-Carboxymethyl-2-hydroxymuconate <=> 5-Carboxy-2-oxohept-3-enedioate (R04379, EC 5.3.3.10). Catalysed by 5-carboxymethyl-2-hydroxymuconate isomerase: AX767_04935.
3-Oxopropanoate <=> Acetyl-CoA. 3-Oxopropanoate + CoA + NAD+ <=> Acetyl-CoA + CO2 + NADH + H+ (R00705, EC 1.2.1.18, 1.2.1.27). Catalysed by malonate-semialdehyde dehydrogenase (acetylating) / methylmalonate-semialdehyde dehydrogenase: AX767_09125, AX767_17330.
3-Oxopropanoate <=> Acetyl-CoA. 3-Oxopropanoate + CoA + NADP+ <=> Acetyl-CoA + CO2 + NADPH + H+ (R00706, EC 1.2.1.18). Catalysed by malonate-semialdehyde dehydrogenase (acetylating) / methylmalonate-semialdehyde dehydrogenase: AX767_09125, AX767_17330.
D-Fructose 6-phosphate <=> D-Fructose 1,6-bisphosphate. ATP + D-Fructose 6-phosphate <=> ADP + D-Fructose 1,6-bisphosphate (R00756, EC 2.7.1.11). Catalysed by ATP-dependent phosphofructokinase / diphosphate-dependent phosphofructokinase: AX767_11965.
(S)-Malate <=> Pyruvate + CO2. (S)-Malate + NADP+ <=> Pyruvate + CO2 + NADPH + H+ (R00216, EC 1.1.1.40). Catalysed by malate dehydrogenase (oxaloacetate-decarboxylating)(NADP+): AX767_04335, AX767_10710.
2-Oxo-2,3-dihydrofuran-5-acetate <=> 3-Oxoadipate. 2-Oxo-2,3-dihydrofuran-5-acetate + H2O <=> 3-Oxoadipate (R02991, EC 3.1.1.24). Catalysed by 3-oxoadipate enol-lactonase: AX767_01720.
Nitrite <=> Ammonia. Ammonia + 3 NAD+ + 2 H2O <=> Nitrite + 3 NADH + 3 H+ (R00787, EC 1.7.1.15). Catalysed by nitrite reductase (NADH) large subunit: AX767_16520; nitrite reductase (NADH) small subunit: AX767_16515.
(Z)-But-2-ene-1,2,3-tricarboxylate <=> (2S,3R)-3-Hydroxybutane-1,2,3-tricarboxylate. (2S,3R)-3-Hydroxybutane-1,2,3-tricarboxylate <=> (Z)-But-2-ene-1,2,3-tricarboxylate + H2O (R04425, EC 4.2.1.99). Catalysed by aconitate hydratase 2 / 2-methylisocitrate dehydratase: AX767_15305.
Acetaldehyde <=> Acetate. Acetaldehyde + NAD+ + H2O <=> Acetate + NADH + H+ (R00710, EC 1.2.1.3). Catalysed by aldehyde dehydrogenase (NAD+): AX767_20780.
Glycolate <=> Glyoxylate. Glycolate + NADP+ <=> Glyoxylate + NADPH + H+ (R00465, EC 1.1.1.79). Catalysed by glyoxylate/hydroxypyruvate/2-ketogluconate reductase: AX767_16755.
Glycolate <=> Glyoxylate. Glycolate + Oxygen <=> Glyoxylate + Hydrogen peroxide (R00475, EC 1.1.3.15). Catalysed by glycolate dehydrogenase FAD-linked subunit: AX767_08340; glycolate dehydrogenase FAD-binding subunit: glcE (AX767_09515); glycolate dehydrogenase iron-sulfur subunit: glcF (AX767_09510).
Glycolate <=> Glyoxylate. Glycolate + Acceptor <=> Glyoxylate + Reduced acceptor (R00476, EC 1.1.99.14). Catalysed by glycolate dehydrogenase FAD-linked subunit: AX767_08340; glycolate dehydrogenase FAD-binding subunit: glcE; glycolate dehydrogenase iron-sulfur subunit: glcF.
Fumarate + Acetoacetate <=> 4-Fumarylacetoacetate. Acetoacetate + Fumarate <=> 4-Fumarylacetoacetate + H2O (R01364, EC 3.7.1.2). Catalysed by fumarylacetoacetase: AX767_11525; fumarylacetoacetate (FAA) hydrolase: AX767_08310.
(S)-Malate <=> Glyoxylate. (S)-Malate + CoA <=> Acetyl-CoA + H2O + Glyoxylate (R00472, EC 2.3.3.9). Catalysed by malate synthase: AX767_12235.
Pyruvate <=> Phosphoenolpyruvate. ATP + Pyruvate <=> ADP + Phosphoenolpyruvate (R00200, EC 2.7.1.40). Catalysed by pyruvate kinase: AX767_11395.
Pyruvate <=> Acetyl-CoA. Pyruvate + CoA + NAD+ <=> Acetyl-CoA + CO2 + NADH + H+ (R00209, EC 1.2.1.104). Catalysed by pyruvate dehydrogenase E1 component: aceE (AX767_00880), AX767_11300; dihydrolipoyl dehydrogenase: AX767_00810, AX767_00865; pyruvate dehydrogenase E2 component (dihydrolipoyllysine-residue acetyltransferase): AX767_00875.
Pyruvate + Succinate semialdehyde <=> 2,4-Dihydroxyhept-2-enedioate. Succinate semialdehyde + Pyruvate <=> 2,4-Dihydroxyhept-2-enedioate (R01647, EC 4.1.2.52). Catalysed by 4-hydroxy-2-oxoheptanedioate aldolase: AX767_10140, AX767_10465.
Succinate semialdehyde <=> Succinate. Succinate semialdehyde + NAD+ + H2O <=> Succinate + NADH + H+ (R00713, EC 1.2.1.16). Catalysed by succinate-semialdehyde dehydrogenase / glutarate-semialdehyde dehydrogenase: AX767_15735.
Succinate semialdehyde <=> Succinate. Succinate semialdehyde + NADP+ + H2O <=> Succinate + NADPH + H+ (R00714, EC 1.2.1.16, 1.2.1.79). Catalysed by succinate-semialdehyde dehydrogenase / glutarate-semialdehyde dehydrogenase: AX767_15735.
(S)-3-Hydroxybutanoyl-CoA <=> Acetoacetyl-CoA. (S)-3-Hydroxybutanoyl-CoA + NADP+ <=> Acetoacetyl-CoA + NADPH + H+ (R01976, EC 1.1.1.157). Catalysed by 3-hydroxybutyryl-CoA dehydrogenase: AX767_07715, AX767_18980.
Oxaloacetate <=> Phosphoenolpyruvate. GTP + Oxaloacetate <=> GDP + Phosphoenolpyruvate + CO2 (R00431, EC 4.1.1.32). Catalysed by phosphoenolpyruvate carboxykinase (GTP): AX767_09990.
Oxaloacetate <=> Phosphoenolpyruvate. ITP + Oxaloacetate <=> IDP + Phosphoenolpyruvate + CO2 (R00726, EC 4.1.1.32). Catalysed by phosphoenolpyruvate carboxykinase (GTP): AX767_09990.
L-Glutamate <=> L-Glutamine. 2 L-Glutamate + NADP+ <=> L-Glutamine + 2-Oxoglutarate + NADPH + H+ (R00114, EC 1.4.1.13). Catalysed by glutamate synthase (NADPH) large chain: AX767_05575; glutamate synthase (NADPH) small chain: gltD.
L-Glutamate <=> 2-Oxoglutarate. L-Glutamate + NAD+ + H2O <=> 2-Oxoglutarate + Ammonia + NADH + H+ (R00243, EC 1.4.1.3). Catalysed by glutamate dehydrogenase (NAD(P)+): AX767_08435.
2-Oxoglutarate <=> Succinyl-CoA. 2-Oxoglutarate + CoA + NAD+ <=> Succinyl-CoA + CO2 + NADH + H+ (R08549, EC 1.2.1.105). Catalysed by dihydrolipoyl dehydrogenase: AX767_00810, AX767_00865; 2-oxoglutarate dehydrogenase E2 component (dihydrolipoamide succinyltransferase): AX767_00815.
L-Glutamate <=> 4-Aminobutanoate. L-Glutamate <=> 4-Aminobutanoate + CO2 (R00261, EC 4.1.1.15). Catalysed by glutamate decarboxylase: AX767_20525.
L-Glutamate <=> L-Glutamyl-tRNA(Glu). tRNA(Glu) + L-Glutamate + ATP <=> L-Glutamyl-tRNA(Glu) + Diphosphate + AMP (R05578, EC 6.1.1.17). Catalysed by glutamyl-tRNA synthetase: AX767_03875.
L-Glutamyl-tRNA(Glu) <=> (S)-4-Amino-5-oxopentanoate. L-Glutamyl-tRNA(Glu) + NADPH + H+ <=> (S)-4-Amino-5-oxopentanoate + tRNA(Glu) + NADP+ (R04109, EC 1.2.1.70). Catalysed by glutamyl-tRNA reductase: AX767_05160.
(S)-4-Amino-5-oxopentanoate <=> 5-Aminolevulinate. 5-Aminolevulinate <=> (S)-4-Amino-5-oxopentanoate (R02272, EC 5.4.3.8). Catalysed by glutamate-1-semialdehyde 2,1-aminomutase: AX767_13685.
5-Aminolevulinate <=> Porphobilinogen. 2 5-Aminolevulinate <=> Porphobilinogen + 2 H2O (R00036, EC 4.2.1.24). Catalysed by porphobilinogen synthase: AX767_09020.
Porphobilinogen <=> Hydroxymethylbilane. 4 Porphobilinogen + H2O <=> Hydroxymethylbilane + 4 Ammonia (R00084, EC 2.5.1.61). Catalysed by hydroxymethylbilane synthase: AX767_14930.
Hydroxymethylbilane <=> Uroporphyrinogen III. Hydroxymethylbilane <=> Uroporphyrinogen III + H2O (R03165, EC 4.2.1.75). Catalysed by uroporphyrinogen-III synthase: AX767_14935.
Uroporphyrinogen III <=> Precorrin 2. 2 S-Adenosyl-L-methionine + Uroporphyrinogen III <=> 2 S-Adenosyl-L-homocysteine + Precorrin 2 (R03194, EC 2.1.1.107). Catalysed by uroporphyrin-III C-methyltransferase: AX767_02525; uroporphyrin-III C-methyltransferase: AX767_14940.
Isocitrate <=> Glyoxylate. Isocitrate <=> Succinate + Glyoxylate (R00479, EC 4.1.3.1). Catalysed by isocitrate/methylisocitrate lyase: AX767_17195.
Isocitrate <=> 2-Oxoglutarate. Isocitrate + NAD+ <=> 2-Oxoglutarate + CO2 + NADH + H+ (R00709, EC 1.1.1.41). Catalysed by isocitrate dehydrogenase (NAD+): AX767_04895.
3-Phospho-D-glycerate <=> 3-Phosphonooxypyruvate. 3-Phospho-D-glycerate + NAD+ <=> 3-Phosphonooxypyruvate + NADH + H+ (R01513, EC 1.1.1.95). Catalysed by D-3-phosphoglycerate dehydrogenase / 2-oxoglutarate reductase: AX767_05120, AX767_18990.
D-Fructose 6-phosphate <=> D-Erythrose 4-phosphate. D-Fructose 6-phosphate + Orthophosphate <=> Acetyl phosphate + D-Erythrose 4-phosphate + H2O (R00761, EC 4.1.2.22). Catalysed by xylulose-5-phosphate/fructose-6-phosphate phosphoketolase: AX767_03800, AX767_20015.
D-Fructose 6-phosphate <=> D-Fructose 1,6-bisphosphate. Diphosphate + D-Fructose 6-phosphate <=> Orthophosphate + D-Fructose 1,6-bisphosphate (R00764, EC 2.7.1.90). Catalysed by ATP-dependent phosphofructokinase / diphosphate-dependent phosphofructokinase: AX767_11965.
D-Ribose 5-phosphate <=> 5-Phospho-alpha-D-ribose 1-diphosphate. ATP + D-Ribose 5-phosphate <=> AMP + 5-Phospho-alpha-D-ribose 1-diphosphate (R01049, EC 2.7.6.1). Catalysed by ribose-phosphate pyrophosphokinase: AX767_14180.
D-Lysine <=> 6-Amino-2-oxohexanoate. D-Lysine + 2-Oxo acid <=> 6-Amino-2-oxohexanoate + D-Amino acid (R02851, EC 2.6.1.21). Catalysed by D-alanine transaminase: AX767_08730.

This pathway is Microbial metabolism in diverse environments - Variovorax sp. PAMC 28711.
KEGG pathway vaa01120
Class: Pathway map
